One subsystem of AGORA2 Yersinia enterocolitica NFO, a genome-scale metabolic model of Yersinia enterocolitica NFO, version 2.01: 3 reactions and 2 genes.

1. 3-Hydroxy-OPC4-CoA :NAD+ Oxidoreductase
   3-Hydroxy-OPC4-CoA + NAD+ <-> 3-Oxo-OPC4-CoA + H+ + NADH  (cytosol)
   Genes: NFO_RS08195 or NFO_RS20785

2. 3-Hydroxy-OPC6-CoA:NAD+ Oxidoreductase
   3-Hydroxy-OPC6-CoA + NAD+ <-> 3-Oxo-OPC6-CoA + H+ + NADH  (cytosol)
   Genes: NFO_RS20785 or NFO_RS08195

3. 3-Hydroxy-OPC8-CoA:NAD+ Oxidoreductase
   3-Hydroxy-OPC8-CoA + NAD+ <-> 3-Oxo-OPC8-CoA + H+ + NADH  (cytosol)
   Genes: NFO_RS20785 or NFO_RS08195

Subsystem: Fatty acid biosynthesis